A KEGG organism pathway
Organism: Komagataeibacter sucrofermentans (Prokaryotes > Bacteria > Alphaproteobacteria > Komagataeibacter)
The steps and any description are KEGG's general ones. This genome's genes are matched to them by orthology.

Reaction sequence 1:
1. Pyruvate => (S)-2-Acetolactate. (S)-2-Acetolactate + CO2 <=> 2 Pyruvate (R00226, EC 2.2.1.6). Catalysed by acetolactate synthase I/II/III large subunit: alsS (ACM0P6_07840), ilvB (ACM0P6_09135); acetolactate synthase I/III small subunit: ilvN (ACM0P6_09130).
2. (S)-2-Acetolactate <=> 3-Hydroxy-3-methyl-2-oxobutanoic acid (R05071, EC 1.1.1.86). Catalysed by ketol-acid reductoisomerase: ilvC (ACM0P6_09125).
3. 3-Hydroxy-3-methyl-2-oxobutanoic acid => (R)-2,3-Dihydroxy-3-methylbutanoate. (R)-2,3-Dihydroxy-3-methylbutanoate + NADP+ <=> 3-Hydroxy-3-methyl-2-oxobutanoic acid + NADPH + H+ (R04440, EC 1.1.1.86). Catalysed by ketol-acid reductoisomerase: ilvC.
- Alternative to steps 2-3: (S)-2-Acetolactate => (R)-2,3-Dihydroxy-3-methylbutanoate. (R)-2,3-Dihydroxy-3-methylbutanoate + NADP+ <=> (S)-2-Acetolactate + NADPH + H+ (R04439, EC 1.1.1.86). Catalysed by ketol-acid reductoisomerase: ilvC.
4. (R)-2,3-Dihydroxy-3-methylbutanoate => 3-Methyl-2-oxobutanoic acid. (R)-2,3-Dihydroxy-3-methylbutanoate <=> 3-Methyl-2-oxobutanoic acid + H2O (R04441, EC 4.2.1.9). Catalysed by dihydroxy-acid dehydratase: ilvD (ACM0P6_11135).
5. 3-Methyl-2-oxobutanoic acid <=> L-Valine. L-Valine + 2-Oxoglutarate <=> 3-Methyl-2-oxobutanoic acid + L-Glutamate (R01214, EC 2.6.1.42). Catalysed by branched-chain amino acid aminotransferase: ACM0P6_09510, ACM0P6_10475.
6. New starting compound: 2-Oxobutanoate => (S)-2-Aceto-2-hydroxybutanoate. Pyruvate + 2-Oxobutanoate <=> (S)-2-Aceto-2-hydroxybutanoate + CO2 (R08648, EC 2.2.1.6). Catalysed by acetolactate synthase I/II/III large subunit: alsS, ilvB; acetolactate synthase I/III small subunit: ilvN.
7. (S)-2-Aceto-2-hydroxybutanoate <=> (R)-3-Hydroxy-3-methyl-2-oxopentanoate (R05069, EC 1.1.1.86). Catalysed by ketol-acid reductoisomerase: ilvC.
8. (R)-3-Hydroxy-3-methyl-2-oxopentanoate => (R)-2,3-Dihydroxy-3-methylpentanoate. (R)-2,3-Dihydroxy-3-methylpentanoate + NADP+ <=> (R)-3-Hydroxy-3-methyl-2-oxopentanoate + NADPH + H+ (R05068, EC 1.1.1.86). Catalysed by ketol-acid reductoisomerase: ilvC.
9. (R)-2,3-Dihydroxy-3-methylpentanoate => (S)-3-Methyl-2-oxopentanoic acid. (R)-2,3-Dihydroxy-3-methylpentanoate <=> (S)-3-Methyl-2-oxopentanoic acid + H2O (R05070, EC 4.2.1.9). Catalysed by dihydroxy-acid dehydratase: ilvD.
10. (S)-3-Methyl-2-oxopentanoic acid <=> L-Isoleucine. L-Isoleucine + 2-Oxoglutarate <=> (S)-3-Methyl-2-oxopentanoic acid + L-Glutamate (R02199, EC 2.6.1.42). Catalysed by branched-chain amino acid aminotransferase: ACM0P6_09510, ACM0P6_10475.

Reaction sequence 2:
1. L-Aspartate => 4-Phospho-L-aspartate. ATP + L-Aspartate <=> ADP + 4-Phospho-L-aspartate (R00480, EC 2.7.2.4). Catalysed by aspartate kinase: ACM0P6_03550.
2. 4-Phospho-L-aspartate => L-Aspartate 4-semialdehyde. L-Aspartate 4-semialdehyde + Orthophosphate + NADP+ <=> 4-Phospho-L-aspartate + NADPH + H+ (R02291, EC 1.2.1.11). Catalysed by aspartate-semialdehyde dehydrogenase: ACM0P6_10315.
3. L-Aspartate 4-semialdehyde => (2S,4S)-4-Hydroxy-2,3,4,5-tetrahydrodipicolinate. L-Aspartate 4-semialdehyde + Pyruvate <=> (2S,4S)-4-Hydroxy-2,3,4,5-tetrahydrodipicolinate + H2O (R10147, EC 4.3.3.7). Catalysed by 4-hydroxy-tetrahydrodipicolinate synthase: dapA (ACM0P6_03200).
4. (2S,4S)-4-Hydroxy-2,3,4,5-tetrahydrodipicolinate => 2,3,4,5-Tetrahydrodipicolinate. 2,3,4,5-Tetrahydrodipicolinate + NAD+ + H2O <=> (2S,4S)-4-Hydroxy-2,3,4,5-tetrahydrodipicolinate + NADH + H+ (R04198, EC 1.17.1.8). Catalysed by 4-hydroxy-tetrahydrodipicolinate reductase: dapB (ACM0P6_09705). Alternatively: 2,3,4,5-Tetrahydrodipicolinate + NADP+ + H2O <=> (2S,4S)-4-Hydroxy-2,3,4,5-tetrahydrodipicolinate + NADPH + H+ (R04199, EC 1.17.1.8). Catalysed by 4-hydroxy-tetrahydrodipicolinate reductase: dapB.
5. 2,3,4,5-Tetrahydrodipicolinate => N-Succinyl-2-L-amino-6-oxoheptanedioate. Succinyl-CoA + 2,3,4,5-Tetrahydrodipicolinate + H2O <=> CoA + N-Succinyl-2-L-amino-6-oxoheptanedioate (R04365, EC 2.3.1.117). Catalysed by 2,3,4,5-tetrahydropyridine-2,6-dicarboxylate N-succinyltransferase: dapD (ACM0P6_12790).
6. N-Succinyl-2-L-amino-6-oxoheptanedioate => N-Succinyl-LL-2,6-diaminoheptanedioate. N-Succinyl-LL-2,6-diaminoheptanedioate + 2-Oxoglutarate <=> N-Succinyl-2-L-amino-6-oxoheptanedioate + L-Glutamate (R04475, EC 2.6.1.17). Catalysed by acetylornithine/N-succinyldiaminopimelate aminotransferase: ACM0P6_07295; N-succinyldiaminopimelate aminotransferase: ACM0P6_11080.
7. N-Succinyl-LL-2,6-diaminoheptanedioate => LL-2,6-Diaminoheptanedioate. N-Succinyl-LL-2,6-diaminoheptanedioate + H2O <=> Succinate + LL-2,6-Diaminoheptanedioate (R02734, EC 3.5.1.18). Catalysed by succinyl-diaminopimelate desuccinylase: dapE (ACM0P6_12795).
8. LL-2,6-Diaminoheptanedioate <=> meso-2,6-Diaminoheptanedioate (R02735, EC 5.1.1.7). Catalysed by diaminopimelate epimerase: dapF (ACM0P6_12075).
9. meso-2,6-Diaminoheptanedioate => L-Lysine. meso-2,6-Diaminoheptanedioate <=> L-Lysine + CO2 (R00451, EC 4.1.1.20). Catalysed by diaminopimelate decarboxylase: lysA (ACM0P6_00070).

Reaction sequence 3:
1. 5-Phospho-alpha-D-ribose 1-diphosphate => 1-(5-Phospho-D-ribosyl)-ATP. 1-(5-Phospho-D-ribosyl)-ATP + Diphosphate <=> ATP + 5-Phospho-alpha-D-ribose 1-diphosphate (R01071, EC 2.4.2.17). Catalysed by ATP phosphoribosyltransferase: hisG (ACM0P6_07400); ATP phosphoribosyltransferase regulatory subunit: ACM0P6_12300.
2. 1-(5-Phospho-D-ribosyl)-ATP => Phosphoribosyl-AMP. 1-(5-Phospho-D-ribosyl)-ATP + H2O <=> Phosphoribosyl-AMP + Diphosphate (R04035, EC 3.6.1.31). Catalysed by phosphoribosyl-ATP pyrophosphohydrolase: ACM0P6_07130, ACM0P6_10595.
3. Phosphoribosyl-AMP => 5-(5-Phospho-D-ribosylaminoformimino)-1-(5-phosphoribosyl)-imidazole-4-carboxamide. Phosphoribosyl-AMP + H2O <=> 5-(5-Phospho-D-ribosylaminoformimino)-1-(5-phosphoribosyl)-imidazole-4-carboxamide (R04037, EC 3.5.4.19). Catalysed by phosphoribosyl-AMP cyclohydrolase: hisI (ACM0P6_03700).
4. 5-(5-Phospho-D-ribosylaminoformimino)-1-(5-phosphoribosyl)-imidazole-4-carboxamide <=> N-(5'-Phospho-D-1'-ribulosylformimino)-5-amino-1-(5''-phospho-D-ribosyl)-4-imidazolecarboxamide (R04640, EC 5.3.1.16). Catalysed by phosphoribosylformimino-5-aminoimidazole carboxamide ribotide isomerase: hisA (ACM0P6_07120).
5. N-(5'-Phospho-D-1'-ribulosylformimino)-5-amino-1-(5''-phospho-D-ribosyl)-4-imidazolecarboxamide => D-erythro-1-(Imidazol-4-yl)glycerol 3-phosphate. N-(5'-Phospho-D-1'-ribulosylformimino)-5-amino-1-(5''-phospho-D-ribosyl)-4-imidazolecarboxamide + L-Glutamine <=> D-erythro-1-(Imidazol-4-yl)glycerol 3-phosphate + 1-(5'-Phosphoribosyl)-5-amino-4-imidazolecarboxamide + L-Glutamate (R04558, EC 4.3.2.10). Catalysed by imidazole glycerol-phosphate synthase subunit HisF: hisF (ACM0P6_07125); imidazole glycerol-phosphate synthase subunit HisH: hisH (ACM0P6_07115).
6. D-erythro-1-(Imidazol-4-yl)glycerol 3-phosphate => 3-(Imidazol-4-yl)-2-oxopropyl phosphate. D-erythro-1-(Imidazol-4-yl)glycerol 3-phosphate <=> 3-(Imidazol-4-yl)-2-oxopropyl phosphate + H2O (R03457, EC 4.2.1.19). Catalysed by imidazoleglycerol-phosphate dehydratase: hisB (ACM0P6_07105).
7. 3-(Imidazol-4-yl)-2-oxopropyl phosphate => L-Histidinol phosphate. L-Histidinol phosphate + 2-Oxoglutarate <=> 3-(Imidazol-4-yl)-2-oxopropyl phosphate + L-Glutamate (R03243, EC 2.6.1.9). Catalysed by histidinol-phosphate aminotransferase: hisC (ACM0P6_00610), hisC (ACM0P6_10875).
8. L-Histidinol phosphate => L-Histidinol. L-Histidinol phosphate + H2O <=> L-Histidinol + Orthophosphate (R03013, EC 3.1.3.15). Catalysed by histidinol-phosphatase: ACM0P6_03180.
9. L-Histidinol => L-Histidinal. L-Histidinol + NAD+ <=> L-Histidinal + NADH + H+ (R03012, EC 1.1.1.23). Catalysed by histidinol dehydrogenase: hisD (ACM0P6_07405).
10. L-Histidinal => L-Histidine. L-Histidinal + H2O + NAD+ <=> L-Histidine + NADH + H+ (R01163, EC 1.1.1.23). Catalysed by histidinol dehydrogenase: hisD.

Reaction sequence 4:
1. Phosphoenolpyruvate + D-Erythrose 4-phosphate => 2-Dehydro-3-deoxy-D-arabino-heptonate 7-phosphate. Phosphoenolpyruvate + D-Erythrose 4-phosphate + H2O <=> 2-Dehydro-3-deoxy-D-arabino-heptonate 7-phosphate + Orthophosphate (R01826, EC 2.5.1.54). Catalysed by 3-deoxy-7-phosphoheptulonate synthase: ACM0P6_12475.
2. 2-Dehydro-3-deoxy-D-arabino-heptonate 7-phosphate => 3-Dehydroquinate. 2-Dehydro-3-deoxy-D-arabino-heptonate 7-phosphate <=> 3-Dehydroquinate + Orthophosphate (R03083, EC 4.2.3.4). Catalysed by shikimate kinase / 3-dehydroquinate synthase: aroB (ACM0P6_12570).
3. 3-Dehydroquinate => 3-Dehydroshikimate. 3-Dehydroquinate <=> 3-Dehydroshikimate + H2O (R03084, EC 4.2.1.10). Catalysed by 3-dehydroquinate dehydratase II: aroQ (ACM0P6_10070).
4. 3-Dehydroshikimate => Shikimate. Shikimate + NADP+ <=> 3-Dehydroshikimate + NADPH + H+ (R02413, EC 1.1.1.25). Catalysed by shikimate dehydrogenase: ACM0P6_00095.
5. Shikimate => Shikimate 3-phosphate. ATP + Shikimate <=> ADP + Shikimate 3-phosphate (R02412, EC 2.7.1.71). Catalysed by shikimate kinase / 3-dehydroquinate synthase: aroB.
6. Shikimate 3-phosphate => 5-O-(1-Carboxyvinyl)-3-phosphoshikimate. Phosphoenolpyruvate + Shikimate 3-phosphate <=> Orthophosphate + 5-O-(1-Carboxyvinyl)-3-phosphoshikimate (R03460, EC 2.5.1.19). Catalysed by 3-phosphoshikimate 1-carboxyvinyltransferase: aroA (ACM0P6_06405).
7. 5-O-(1-Carboxyvinyl)-3-phosphoshikimate => Chorismate. 5-O-(1-Carboxyvinyl)-3-phosphoshikimate <=> Chorismate + Orthophosphate (R01714, EC 4.2.3.5). Catalysed by chorismate synthase: aroC (ACM0P6_03340).

Reaction sequence 5:
1. Chorismate => Anthranilate. Chorismate + Ammonia <=> Anthranilate + Pyruvate + H2O (R00985, EC 4.1.3.27). Catalysed by anthranilate synthase component I: trpE (ACM0P6_04470); anthranilate synthase component II: ACM0P6_04465. Alternatively: Chorismate + L-Glutamine <=> Anthranilate + Pyruvate + L-Glutamate (R00986, EC 4.1.3.27). Catalysed by anthranilate synthase component I: trpE; anthranilate synthase component II: ACM0P6_04465.
2. Anthranilate => N-(5-Phospho-D-ribosyl)anthranilate. N-(5-Phospho-D-ribosyl)anthranilate + Diphosphate <=> Anthranilate + 5-Phospho-alpha-D-ribose 1-diphosphate (R01073, EC 2.4.2.18). Catalysed by anthranilate phosphoribosyltransferase: trpD (ACM0P6_04460).
3. N-(5-Phospho-D-ribosyl)anthranilate <=> 1-(2-Carboxyphenylamino)-1-deoxy-D-ribulose 5-phosphate (R03509, EC 5.3.1.24). Catalysed by phosphoribosylanthranilate isomerase: ACM0P6_10000.
4. 1-(2-Carboxyphenylamino)-1-deoxy-D-ribulose 5-phosphate => Indoleglycerol phosphate. 1-(2-Carboxyphenylamino)-1-deoxy-D-ribulose 5-phosphate <=> Indoleglycerol phosphate + CO2 + H2O (R03508, EC 4.1.1.48). Catalysed by indole-3-glycerol phosphate synthase: trpC (ACM0P6_04455).
5. Indoleglycerol phosphate => L-Tryptophan. L-Serine + Indoleglycerol phosphate <=> L-Tryptophan + D-Glyceraldehyde 3-phosphate + H2O (R02722, EC 4.2.1.20). Catalysed by tryptophan synthase alpha chain: trpA (ACM0P6_09785); tryptophan synthase beta chain: trpB (ACM0P6_09790).

Reaction sequence 6:
1. L-Glutamate => N-Acetyl-L-glutamate. Acetyl-CoA + L-Glutamate <=> CoA + N-Acetyl-L-glutamate (R00259, EC 2.3.1.1). Catalysed by glutamate N-acetyltransferase / amino-acid N-acetyltransferase: argJ (ACM0P6_07725).
2. N-Acetyl-L-glutamate => N-Acetyl-L-glutamate 5-phosphate. ATP + N-Acetyl-L-glutamate <=> ADP + N-Acetyl-L-glutamate 5-phosphate (R02649, EC 2.7.2.8). Catalysed by acetylglutamate kinase: argB (ACM0P6_12785).
3. N-Acetyl-L-glutamate 5-phosphate => N-Acetyl-L-glutamate 5-semialdehyde. N-Acetyl-L-glutamate 5-semialdehyde + Orthophosphate + NADP+ <=> N-Acetyl-L-glutamate 5-phosphate + NADPH + H+ (R03443, EC 1.2.1.38). Catalysed by N-acetyl-gamma-glutamyl-phosphate reductase: argC (ACM0P6_12285).
4. N-Acetyl-L-glutamate 5-semialdehyde => N-Acetylornithine. N-Acetylornithine + 2-Oxoglutarate <=> N-Acetyl-L-glutamate 5-semialdehyde + L-Glutamate (R02283, EC 2.6.1.11). Catalysed by acetylornithine/N-succinyldiaminopimelate aminotransferase: ACM0P6_07295.
5. N-Acetylornithine => L-Ornithine. N-Acetylornithine + H2O <=> Acetate + L-Ornithine (R00669, EC 3.5.1.16). Catalysed by acetylornithine deacetylase: argE (ACM0P6_00645). Alternatively: N-Acetylornithine + L-Glutamate <=> L-Ornithine + N-Acetyl-L-glutamate (R02282, EC 2.3.1.35). Catalysed by glutamate N-acetyltransferase / amino-acid N-acetyltransferase: argJ.

Reaction sequence 7:
1. Glycerone phosphate <=> D-Glyceraldehyde 3-phosphate. D-Glyceraldehyde 3-phosphate <=> Glycerone phosphate (R01015, EC 5.3.1.1). Catalysed by triosephosphate isomerase (TIM): tpiA (ACM0P6_04485).
2. D-Glyceraldehyde 3-phosphate <=> 3-Phospho-D-glyceroyl phosphate. D-Glyceraldehyde 3-phosphate + Orthophosphate + NAD+ <=> 3-Phospho-D-glyceroyl phosphate + NADH + H+ (R01061, EC 1.2.1.12). Catalysed by glyceraldehyde 3-phosphate dehydrogenase (phosphorylating): gap (ACM0P6_12110).
3. 3-Phospho-D-glyceroyl phosphate <=> 3-Phospho-D-glycerate. ATP + 3-Phospho-D-glycerate <=> ADP + 3-Phospho-D-glyceroyl phosphate (R01512, EC 2.7.2.3). Catalysed by phosphoglycerate kinase: ACM0P6_12105.
4. 3-Phospho-D-glycerate <=> 2-Phospho-D-glycerate. 2-Phospho-D-glycerate <=> 3-Phospho-D-glycerate (R01518, EC 5.4.2.12). Catalysed by 2,3-bisphosphoglycerate-independent phosphoglycerate mutase: gpmI (ACM0P6_05910).
5. 2-Phospho-D-glycerate <=> Phosphoenolpyruvate. 2-Phospho-D-glycerate <=> Phosphoenolpyruvate + H2O (R00658, EC 4.2.1.11). Catalysed by enolase 1/2/3: eno (ACM0P6_03460).
6. Phosphoenolpyruvate => Pyruvate. ATP + Pyruvate <=> ADP + Phosphoenolpyruvate (R00200, EC 2.7.1.40). Catalysed by pyruvate kinase: pyk (ACM0P6_09305).

Reaction sequence 8:
1. L-Aspartate => 4-Phospho-L-aspartate. Reaction R00480 (ACM0P6_03550), as in step 1 of reaction sequence 2.
2. 4-Phospho-L-aspartate => L-Aspartate 4-semialdehyde. Reaction R02291 (ACM0P6_10315), as in step 2 of reaction sequence 2.
3. L-Aspartate 4-semialdehyde => L-Homoserine. L-Homoserine + NAD+ <=> L-Aspartate 4-semialdehyde + NADH + H+ (R01773, EC 1.1.1.3). Catalysed by homoserine dehydrogenase: ACM0P6_07500. Alternatively: L-Homoserine + NADP+ <=> L-Aspartate 4-semialdehyde + NADPH + H+ (R01775, EC 1.1.1.3). Catalysed by homoserine dehydrogenase: ACM0P6_07500.
4. L-Homoserine => O-Phospho-L-homoserine. ATP + L-Homoserine <=> ADP + O-Phospho-L-homoserine (R01771, EC 2.7.1.39). Catalysed by homoserine kinase type II: ACM0P6_05525.
5. O-Phospho-L-homoserine => L-Threonine. O-Phospho-L-homoserine + H2O <=> L-Threonine + Orthophosphate (R01466, EC 4.2.3.1). Catalysed by threonine synthase: thrC (ACM0P6_12955).

Reaction sequence 9:
1. D-Fructose 6-phosphate + D-Glyceraldehyde 3-phosphate <=> D-Erythrose 4-phosphate + D-Xylulose 5-phosphate (R01067, EC 2.2.1.1). Catalysed by transketolase: tkt (ACM0P6_10890), ACM0P6_12115.
2. D-Erythrose 4-phosphate + D-Fructose 6-phosphate <=> Sedoheptulose 7-phosphate + D-Glyceraldehyde 3-phosphate. Sedoheptulose 7-phosphate + D-Glyceraldehyde 3-phosphate <=> D-Erythrose 4-phosphate + D-Fructose 6-phosphate (R08575, EC 2.2.1.2). Catalysed by transaldolase / glucose-6-phosphate isomerase: ACM0P6_10895.
3. Sedoheptulose 7-phosphate + D-Glyceraldehyde 3-phosphate <=> D-Ribose 5-phosphate + D-Xylulose 5-phosphate (R01641, EC 2.2.1.1). Catalysed by transketolase: tkt, ACM0P6_12115.
4. D-Xylulose 5-phosphate <=> D-Ribulose 5-phosphate. D-Ribulose 5-phosphate <=> D-Xylulose 5-phosphate (R01529, EC 5.1.3.1). Catalysed by ribulose-phosphate 3-epimerase: rpe (ACM0P6_11695).
5. D-Ribulose 5-phosphate <=> D-Ribose 5-phosphate. D-Ribose 5-phosphate <=> D-Ribulose 5-phosphate (R01056, EC 5.3.1.6). Catalysed by ribose 5-phosphate isomerase A: rpiA (ACM0P6_10925).

Reaction sequence 10:
1. Oxaloacetate + Acetyl-CoA => Citrate. Citrate + CoA <=> Acetyl-CoA + H2O + Oxaloacetate (R00351, EC 2.3.3.1). Catalysed by citrate synthase: gltA (ACM0P6_03910).
2. Citrate => Isocitrate. Citrate <=> cis-Aconitate + H2O (R01325, EC 4.2.1.3). Catalysed by aconitate hydratase A / 2-methylisocitrate dehydratase: acnA (ACM0P6_10105). Then: Isocitrate <=> cis-Aconitate + H2O (R01900, EC 4.2.1.3). Catalysed by aconitate hydratase A / 2-methylisocitrate dehydratase: acnA. Alternatively: Citrate <=> Isocitrate (R01324, EC 4.2.1.3). Catalysed by aconitate hydratase A / 2-methylisocitrate dehydratase: acnA.
3. Isocitrate => 2-Oxoglutarate. Isocitrate + NADP+ <=> Oxalosuccinate + NADPH + H+ (R01899, EC 1.1.1.42). Catalysed by isocitrate dehydrogenase: ACM0P6_08520. Then: Oxalosuccinate <=> 2-Oxoglutarate + CO2 (R00268, EC 1.1.1.42). Catalysed by isocitrate dehydrogenase: ACM0P6_08520. Alternatively: Isocitrate + NADP+ <=> 2-Oxoglutarate + CO2 + NADPH + H+ (R00267, EC 1.1.1.42). Catalysed by isocitrate dehydrogenase: ACM0P6_08520. Alternatively: Isocitrate + NAD+ <=> 2-Oxoglutarate + CO2 + NADH + H+ (R00709, EC 1.1.1.41). Catalysed by isocitrate dehydrogenase (NAD+): ACM0P6_13325.

Reaction sequence 11:
1. 3-Phospho-D-glycerate <=> 3-Phosphonooxypyruvate. 3-Phospho-D-glycerate + NAD+ <=> 3-Phosphonooxypyruvate + NADH + H+ (R01513, EC 1.1.1.95). Catalysed by D-3-phosphoglycerate dehydrogenase / 2-oxoglutarate reductase: serA (ACM0P6_03175).
2. 3-Phosphonooxypyruvate <=> O-Phospho-L-serine. O-Phospho-L-serine + 2-Oxoglutarate <=> 3-Phosphonooxypyruvate + L-Glutamate (R04173, EC 2.6.1.52). Catalysed by phosphoserine aminotransferase: ACM0P6_12295.
3. O-Phospho-L-serine => L-Serine. O-Phospho-L-serine + H2O <=> L-Serine + Orthophosphate (R00582, EC 3.1.3.3). Catalysed by phosphoserine phosphatase: serB (ACM0P6_09145).

Reaction sequence 12:
1. L-Glutamate => L-Glutamyl 5-phosphate. ATP + L-Glutamate <=> ADP + L-Glutamyl 5-phosphate (R00239, EC 2.7.2.11). Catalysed by glutamate 5-kinase: proB (ACM0P6_04665).
2. L-Glutamyl 5-phosphate => L-Glutamate 5-semialdehyde. L-Glutamate 5-semialdehyde + Orthophosphate + NADP+ <=> L-Glutamyl 5-phosphate + NADPH + H+ (R03313, EC 1.2.1.41). Catalysed by glutamate-5-semialdehyde dehydrogenase: ACM0P6_11410.
3. L-Glutamate 5-semialdehyde => (S)-1-Pyrroline-5-carboxylate. L-Glutamate 5-semialdehyde <=> (S)-1-Pyrroline-5-carboxylate + H2O (R03314). Non-enzymatic.
4. (S)-1-Pyrroline-5-carboxylate => L-Proline. L-Proline + NADP+ <=> (S)-1-Pyrroline-5-carboxylate + NADPH + H+ (R01251, EC 1.5.1.2). Catalysed by pyrroline-5-carboxylate reductase: proC (ACM0P6_11345).

Reaction sequence 13:
1. Carbamoyl phosphate + L-Ornithine => L-Citrulline. Carbamoyl phosphate + L-Ornithine <=> Orthophosphate + L-Citrulline (R01398, EC 2.1.3.3). Catalysed by ornithine carbamoyltransferase: argF (ACM0P6_07300).
2. L-Citrulline + L-Aspartate => N-(L-Arginino)succinate. ATP + L-Citrulline + L-Aspartate <=> AMP + Diphosphate + N-(L-Arginino)succinate (R01954, EC 6.3.4.5). Catalysed by argininosuccinate synthase: ACM0P6_03800.
3. N-(L-Arginino)succinate => L-Arginine + Fumarate. N-(L-Arginino)succinate <=> Fumarate + L-Arginine (R01086, EC 4.3.2.1). Catalysed by argininosuccinate lyase: argH (ACM0P6_00085).

Reaction sequence 14 (genes listed for only part of it):
1. L-Aspartate => 4-Phospho-L-aspartate. Reaction R00480 (ACM0P6_03550), as in step 1 of reaction sequence 2.
2. 4-Phospho-L-aspartate => L-Aspartate 4-semialdehyde. Reaction R02291 (ACM0P6_10315), as in step 2 of reaction sequence 2.
3. L-Aspartate 4-semialdehyde => L-Homoserine. Reaction R01773 (ACM0P6_07500), as in step 3 of reaction sequence 8. Alternatively: Reaction R01775 (ACM0P6_07500), as in step 3 of reaction sequence 8.
4. L-Homoserine => O-Succinyl-L-homoserine. Succinyl-CoA + L-Homoserine <=> CoA + O-Succinyl-L-homoserine (R01777, EC 2.3.1.46). Catalysed by homoserine O-acetyltransferase/O-succinyltransferase: metX (ACM0P6_05115); homoserine O-succinyltransferase/O-acetyltransferase: ACM0P6_04515.
5. O-Succinyl-L-homoserine => L-Cystathionine. Reaction R03260. No gene is listed for this step.
6. From the product of step 3: L-Homoserine => O-Phospho-L-homoserine. Reaction R01771 (ACM0P6_05525), as in step 4 of reaction sequence 8.
7. O-Phospho-L-homoserine => L-Cystathionine. Reaction R13363. No gene is listed for this step.
8. L-Cystathionine => L-Homocysteine. L-Cystathionine + H2O <=> L-Homocysteine + Ammonia + Pyruvate (R01286, EC 4.4.1.13). Catalysed by cysteine-S-conjugate beta-lyase: metC (ACM0P6_04310).
9. L-Homocysteine => L-Methionine. 5-Methyltetrahydrofolate + L-Homocysteine <=> Tetrahydrofolate + L-Methionine (R00946, EC 2.1.1.13). Catalysed by 5-methyltetrahydrofolate--homocysteine methyltransferase: metH (ACM0P6_10600).

Reaction sequence 15:
1. Chorismate <=> Prephenate (R01715, EC 5.4.99.5). Catalysed by chorismate mutase: ACM0P6_03900.
2. Prephenate => Phenylpyruvate. Prephenate <=> Phenylpyruvate + H2O + CO2 (R01373, EC 4.2.1.51). Catalysed by prephenate dehydratase: ACM0P6_03195.
3. Phenylpyruvate => L-Phenylalanine. L-Phenylalanine + 2-Oxoglutarate <=> Phenylpyruvate + L-Glutamate (R00694, EC 2.6.1.1, 2.6.1.9). Catalysed by aspartate aminotransferase: ACM0P6_00390, ACM0P6_00655, ACM0P6_05590, ACM0P6_05595; histidinol-phosphate aminotransferase: hisC.

Reaction sequence 16 (genes listed for only part of it):
1. Pyruvate => (R)-2-Methylmalate. Reaction R07399. No gene is listed for this step.
2. (R)-2-Methylmalate => 2-Methylmaleate. (R)-2-Methylmalate <=> 2-Methylmaleate + H2O (R03896, EC 4.2.1.35). Catalysed by 3-isopropylmalate/(R)-2-methylmalate dehydratase large subunit: leuC (ACM0P6_05455); 3-isopropylmalate/(R)-2-methylmalate dehydratase small subunit: leuD (ACM0P6_05450).
3. 2-Methylmaleate => D-erythro-3-Methylmalate. 2-Methylmaleate + H2O <=> D-erythro-3-Methylmalate (R03898, EC 4.2.1.35). Catalysed by 3-isopropylmalate/(R)-2-methylmalate dehydratase large subunit: leuC; 3-isopropylmalate/(R)-2-methylmalate dehydratase small subunit: leuD.
4. D-erythro-3-Methylmalate => 2-Oxobutanoate. 2-Oxobutanoate + CO2 + NADH + H+ <=> D-erythro-3-Methylmalate + NAD+ (R00994, EC 1.1.1.85). Catalysed by 3-isopropylmalate dehydrogenase: leuB (ACM0P6_05445).

Further reactions:
- N-Acetyl-L-citrulline => L-Citrulline. N-Acetyl-L-citrulline + H2O <=> Acetate + L-Citrulline (R09107, EC 3.5.1.16). Catalysed by acetylornithine deacetylase: argE.
- L-Threonine => 2-Oxobutanoate. L-Threonine <=> 2-Oxobutanoate + Ammonia (R00996, EC 4.3.1.19). Catalysed by threonine dehydratase: ACM0P6_05890.
- L-Methionine => S-Adenosyl-L-methionine. Orthophosphate + Diphosphate + S-Adenosyl-L-methionine <=> ATP + L-Methionine + H2O (R00177, EC 2.5.1.6). Catalysed by S-adenosylmethionine synthetase: metK (ACM0P6_09710).
- D-Fructose 1,6-bisphosphate <=> D-Glyceraldehyde 3-phosphate. D-Fructose 1,6-bisphosphate <=> Glycerone phosphate + D-Glyceraldehyde 3-phosphate (R01068, EC 4.1.2.13). Catalysed by fructose-bisphosphate aldolase, class I: ACM0P6_15480; fructose-bisphosphate aldolase, class II: fbaA (ACM0P6_01205); fructose-bisphosphate aldolase, class I: ACM0P6_11015.
- Prephenate => 3-(4-Hydroxyphenyl)pyruvate. Prephenate + NAD+ <=> 3-(4-Hydroxyphenyl)pyruvate + CO2 + NADH + H+ (R01728, EC 1.3.1.12). Catalysed by cyclohexadieny/prephenate dehydrogenase: ACM0P6_09300.
- 3-(4-Hydroxyphenyl)pyruvate => L-Tyrosine. L-Tyrosine + 2-Oxoglutarate <=> 3-(4-Hydroxyphenyl)pyruvate + L-Glutamate (R00734, EC 2.6.1.1, 2.6.1.9). Catalysed by aspartate aminotransferase: ACM0P6_00390, ACM0P6_00655, ACM0P6_05590, ACM0P6_05595; histidinol-phosphate aminotransferase: hisC.
- L-Arogenate => L-Tyrosine. L-Arogenate + NAD+ <=> L-Tyrosine + CO2 + NADH + H+ (R00732, EC 1.3.1.43). Catalysed by cyclohexadieny/prephenate dehydrogenase: ACM0P6_09300.
- L-Arogenate => L-Phenylalanine. L-Arogenate <=> L-Phenylalanine + H2O + CO2 (R00691, EC 4.2.1.51). Catalysed by prephenate dehydratase: ACM0P6_03195.
- L-Serine => O-Acetyl-L-serine. L-Serine + Acetyl-CoA <=> O-Acetyl-L-serine + CoA (R00586, EC 2.3.1.30). Catalysed by serine O-acetyltransferase: cysE (ACM0P6_11845).
- D-Ribose 5-phosphate => 5-Phospho-alpha-D-ribose 1-diphosphate. ATP + D-Ribose 5-phosphate <=> AMP + 5-Phospho-alpha-D-ribose 1-diphosphate (R01049, EC 2.7.6.1). Catalysed by ribose-phosphate pyrophosphokinase: ACM0P6_11385.
- 3-Methyl-2-oxobutanoic acid => alpha-Isopropylmalate. alpha-Isopropylmalate + CoA <=> Acetyl-CoA + 3-Methyl-2-oxobutanoic acid + H2O (R01213, EC 2.3.3.13). Catalysed by 2-isopropylmalate synthase: ACM0P6_11875.
- alpha-Isopropylmalate => (2R,3S)-3-Isopropylmalate. (2R,3S)-3-Isopropylmalate <=> alpha-Isopropylmalate (R10170, EC 4.2.1.33). Catalysed by 3-isopropylmalate/(R)-2-methylmalate dehydratase large subunit: leuC; 3-isopropylmalate/(R)-2-methylmalate dehydratase small subunit: leuD.
- (2R,3S)-3-Isopropylmalate => 4-Methyl-2-oxopentanoate. (2R,3S)-3-Isopropylmalate + NAD+ <=> 4-Methyl-2-oxopentanoate + CO2 + NADH + H+ (R10052, EC 1.1.1.85). Catalysed by 3-isopropylmalate dehydrogenase: leuB.
- L-Aspartate <=> Oxaloacetate. L-Aspartate + 2-Oxoglutarate <=> Oxaloacetate + L-Glutamate (R00355, EC 2.6.1.1). Catalysed by aspartate aminotransferase: ACM0P6_00390, ACM0P6_00655, ACM0P6_05590, ACM0P6_05595.
- L-Glutamate => L-Glutamine. ATP + L-Glutamate + Ammonia <=> ADP + Orthophosphate + L-Glutamine (R00253, EC 6.3.1.2). Catalysed by glutamine synthetase: glnA (ACM0P6_11070), ACM0P6_15575.
- L-Glutamine => L-Glutamate. 2 L-Glutamate + NADP+ <=> L-Glutamine + 2-Oxoglutarate + NADPH + H+ (R00114, EC 1.4.1.13). Catalysed by glutamate synthase (NADPH) large chain: gltB (ACM0P6_12885); glutamate synthase (NADPH) small chain: ACM0P6_12880.
- Glycine <=> L-Serine. 5,10-Methylenetetrahydrofolate + Glycine + H2O <=> Tetrahydrofolate + L-Serine (R00945, EC 2.1.2.1). Catalysed by glycine hydroxymethyltransferase: glyA (ACM0P6_03385).
- L-Serine => Pyruvate. L-Serine <=> Pyruvate + Ammonia (R00220, EC 4.3.1.19). Catalysed by threonine dehydratase: ACM0P6_05890.
- (S)-1-Pyrroline-5-carboxylate => L-Proline. L-Proline + NAD+ <=> (S)-1-Pyrroline-5-carboxylate + NADH + H+ (R01248, EC 1.5.1.2). Catalysed by pyrroline-5-carboxylate reductase: proC.
- L-Histidinol => L-Histidine. L-Histidinol + 2 NAD+ + H2O <=> L-Histidine + 2 NADH + 2 H+ (R01158, EC 1.1.1.23). Catalysed by histidinol dehydrogenase: hisD.
- L-Leucine <=> 4-Methyl-2-oxopentanoate. L-Leucine + 2-Oxoglutarate <=> 4-Methyl-2-oxopentanoate + L-Glutamate (R01090, EC 2.6.1.42). Catalysed by branched-chain amino acid aminotransferase: ACM0P6_09510, ACM0P6_10475.

This pathway is Biosynthesis of amino acids - Komagataeibacter sucrofermentans.
KEGG pathway ksu01230
Class: Pathway map

Modules complete in this genome:
- Valine/isoleucine biosynthesis, pyruvate => valine / 2-oxobutanoate => isoleucine (M00019)
- Serine biosynthesis, glycerate-3P => serine (M00020)
- Cysteine biosynthesis, serine => cysteine (M00021)
- Shikimate pathway, phosphoenolpyruvate + erythrose-4P => chorismate (M00022)
- Tryptophan biosynthesis, chorismate => tryptophan (M00023)
- Histidine biosynthesis, PRPP => histidine (M00026)
- Ornithine biosynthesis, glutamate => ornithine (M00028)
- Citrate cycle, first carbon oxidation, oxaloacetate => 2-oxoglutarate (M00010)
- Glycolysis, core module involving three-carbon compounds (M00002)
- PRPP biosynthesis, ribose-5P => PRPP (M00005)
- Pentose phosphate pathway, non-oxidative phase, fructose-6P => ribose-5P (M00007)
- Proline biosynthesis, glutamate => proline (M00015)
- Lysine biosynthesis, succinyl-DAP pathway, aspartate => lysine (M00016)
- Threonine biosynthesis, aspartate => homoserine => threonine (M00018)
- Isoleucine biosynthesis, threonine => 2-oxobutanoate => isoleucine (M00570)
- Leucine biosynthesis, 2-oxoisovalerate => 2-oxoisocaproate (M00432)
- Arginine biosynthesis, ornithine => arginine (M00844)
